Respiration in Pseudomonas fluorescens R124
Subsystem of AGORA2 Pseudomonas fluorescens R124, a genome-scale metabolic model of Pseudomonas fluorescens R124, version 2.01. It holds 21 reactions and 17 genes.
Reactions are grouped by the subsystem they have in other AGORA2 strains.

1. ATP synthase (four protons for one ATP), periplasmatic
   ADP [cytoplasm] + 4 H+ [periplasm] + phosphate [cytoplasm] → ATP [cytoplasm] + H2O [cytoplasm] + 3 H+ [cytoplasm]

2. cytochrome-c oxidase (2 protons), EC 1.9.3.1
   2 Ferrocytochrome C + 2 H+ + 0.5 O2 → 2 Ferricytochrome c + H2O  (cytoplasm)
   Genes: I1A_RS00395 or I1A_RS09115 or I1A_RS09095 or I1A_RS00390 or I1A_RS09120 or I1A_RS09100 or I1A_RS09125 or I1A_RS09105 or I1A_RS09110 or I1A_RS12325 or I1A_RS09130 or I1A_RS00380
   MetaNetX MNXR68605

3. cytochrome-c oxidase (H+/e- = 2), periplasmatic
   2 Ferrocytochrome C [cytoplasm] + 6 H+ [cytoplasm] + 0.5 O2 [cytoplasm] → 2 Ferricytochrome c [cytoplasm] + H2O [cytoplasm] + 4 H+ [periplasm]

4. formate dehydrogenase (quinone-8: 2 protons), periplasmatic
   Formate [cytoplasm] + 3 H+ [cytoplasm] + Ubiquinone-8 [cytoplasm] → CO2 [cytoplasm] + 2 H+ [periplasm] + Ubiquinol-8 [cytoplasm]

5. FMNH2-dependent monooxygenase, EC 1.14.14.5
   Reduced FMN + Isethionic acid + O2 → FMN + glycolaldehyde + H2O + H+ + Sulfite  (cytoplasm)
   Genes: I1A_RS26245 or I1A_RS18700
   MetaNetX MNXR82815

6. FMNH2-dependent monooxygenase (methanesulfonate), EC 1.14.14.34, 1.14.14.5, 1.14.14.
   Reduced FMN + methanesulfonate + O2 → formaldehyde + FMN + H2O + H+ + Sulfite  (cytoplasm)
   Genes: I1A_RS26245 or I1A_RS18700
   MetaNetX MNXR82816

7. FMNH2-dependent monooxygenase (ethanesulfonate)
   ethanesulfonate + Reduced FMN + O2 → Acetaldehyde + FMN + H2O + H+ + Sulfite  (cytoplasm)
   Genes: I1A_RS18700 or I1A_RS26245
   MetaNetX MNXR82817

8. FMNH2-dependent monooxygenase (butanesulfonate), EC 1.14.14.5
   butanesulfonate + Reduced FMN + O2 → Butanal + FMN + H2O + H+ + Sulfite  (cytoplasm)
   Genes: I1A_RS18700 or I1A_RS26245
   MetaNetX MNXR82818

9. FMN-dependent monooxygenase (hexanesulfonate)
   Reduced FMN + hexanesulfonate + O2 → FMN + H2O + H+ + hexanal + Sulfite  (cytoplasm)
   Genes: I1A_RS18700 or I1A_RS26245
   MetaNetX MNXR94327

10. FMNH2-dependent monooxygenase (sulfoacetate)
   Reduced FMN + O2 + sulfoacetate → FMN + glyoxylate + H2O + H+ + Sulfite  (cytoplasm)
   Genes: I1A_RS18700 or I1A_RS26245
   MetaNetX MNXR82820

11. ferredoxin oxidoreductase, EC 1.18.1.2
   Reduced ferredoxin + NADP+ ⇌ Oxidized ferredoxin + H+ + NADPH  (cytoplasm)
   Genes: I1A_RS05885 or I1A_RS23645
   MetaNetX MNXR2293

12. hydrogenase (ubiquinone-8: 2 protons), periplasmatic
   Hydrogen [cytoplasm] + 2 H+ [cytoplasm] + Ubiquinone-8 [cytoplasm] → 2 H+ [periplasm] + Ubiquinol-8 [cytoplasm]

13. NADH dehydrogenase (ubiquinone-8 ), EC 1.6.5.3
   H+ + NADH + Ubiquinone-8 → NAD+ + Ubiquinol-8  (cytoplasm)
   Genes: I1A_RS23340
   MetaNetX MNXR83430

14. NADH dehydrogenase (ubiquinone-8 & 3.5 protons), periplasmatic
   4.5 H+ [cytoplasm] + NADH [cytoplasm] + Ubiquinone-8 [cytoplasm] → 3.5 H+ [periplasm] + NAD+ [cytoplasm] + Ubiquinol-8 [cytoplasm]

15. NADH dehydrogenase (demethylmenaquinone-8 & 2.8 protons), periplasmatic
   2-Demethylmenaquinone 8 [cytoplasm] + 3.8 H+ [cytoplasm] + NADH [cytoplasm] → 2-Demethylmenaquinol 8 [cytoplasm] + 2.8 H+ [periplasm] + NAD+ [cytoplasm]

16. NADH dehydrogenase (demethylmenaquinone-8 & 0 protons), EC 1.6.5.3
   2-Demethylmenaquinone 8 + H+ + NADH → 2-Demethylmenaquinol 8 + NAD+  (cytoplasm)
   Genes: I1A_RS23340
   MetaNetX MNXR26765

17. Nitrate reductase (Ubiquinol-8), periplasmatic
   2 H+ [cytoplasm] + Nitrate [cytoplasm] + Ubiquinol-8 [cytoplasm] → H2O [cytoplasm] + 2 H+ [periplasm] + Nitrite [cytoplasm] + Ubiquinone-8 [cytoplasm]

18. Cytochrome oxidase, proton pump (Menaquinol), periplasmatic
   4 H+ [cytoplasm] + Menaquinol 8 [cytoplasm] + 0.5 O2 [cytoplasm] → H2O [cytoplasm] + 4 H+ [periplasm] + Menaquinone 8 [cytoplasm]

19. NADH dehydrogenase (menaquinone-8 & 0 protons), EC 1.6.5.3
   H+ + Menaquinone 8 + NADH → Menaquinol 8 + NAD+  (cytoplasm)
   Genes: I1A_RS23340
   MetaNetX MNXR83428

20. Nitrate reductase (Menaquinol-8), periplasmatic
   2 H+ [cytoplasm] + Menaquinol 8 [cytoplasm] + Nitrate [cytoplasm] → H2O [cytoplasm] + 2 H+ [periplasm] + Menaquinone 8 [cytoplasm] + Nitrite [cytoplasm]

21. NADH dehydrogenase (menaquinone-8 & 2 protons), periplasmatic
   3 H+ [cytoplasm] + Menaquinone 8 [cytoplasm] + NADH [cytoplasm] → 2 H+ [periplasm] + Menaquinol 8 [cytoplasm] + NAD+ [cytoplasm]